Electron transport chain (ETC) in Toxoplasma gondii ME49
Subsystem of iTgo2020_krishnan (maureencarey/paradigm), a genome-scale metabolic model of Toxoplasma gondii ME49. It holds 12 reactions and 28 genes.

- (S)-Dihydroorotate + Quinone ⇌ Orotate + Hydroquinone in the mitochondria. (S)-dihydroorotate:quinone oxidoreductase (EC 1.3.5.2), encoded by TGME49_210790.
- FAD + sn-Glycerol 3-phosphate ⇌ Glycerone phosphate + FADH2 in the mitochondria. sn-Glycerol-3-phosphate:(acceptor) 2-oxidoreductase (EC 1.1.5.3), encoded by TGME49_263730.
- (S)-Malate + Ubiquinone ⇌ Oxaloacetate + Ubiquinol in the mitochondria. Malate:quinone oxidoreductase (EC 1.1.5.4), encoded by TGME49_288500.
- NADH [mitochondria] + 5 H+ [mitochondria] + Ubiquinone [mitochondria] → 4 H+ [cytosol] + NAD+ [mitochondria] + Ubiquinol [mitochondria]. NADH:quinone dehydrogenase (Complex I) (EC 1.6.5.3), encoded by TGME49_288830.
- NADH + Acceptor + H+ ⇌ NAD+ + Reduced acceptor in the mitochondria. NADH:quinone dehydrogenase (Complex I) non proton pumping (EC 1.6.5.3), encoded by NDH2-I [TGME49_209150].
- Succinate + Ubiquinone → Fumarate + Ubiquinol in the mitochondria. Succinate dehydrogenase (Complex II) (EC 1.3.5.1), encoded by (TGME49_215280 and TGME49_215590) or (TGME49_215280) or (TGME49_215590).
- 4 H+ [cytosol] + ADP [mitochondria] + Orthophosphate [mitochondria] → H2O [mitochondria] + ATP [mitochondria] + 3 H+ [mitochondria]. ATP synthase (Complex V) (EC 3.6.1.14), encoded by TGME49_204400 and TGME49_226000 and TGME49_231910 and TGME49_249720 and TGME49_251470 and ATPB [TGME49_261950] and TGME49_284540 and TGME49_314820.
- Apoprotein → Apocytochrome c in the mitochondria. Apocytochrome from apoprotein, no gene assigned.
- Cytochrome c → Ferrocytochrome c in the mitochondria. Cytochrome c conversion to reduced form, no gene assigned.
- Oxygen [mitochondria] + 8 H+ [mitochondria] + 4 Ferrocytochrome c [mitochondria] → 4 H+ [cytosol] + 2 H2O [mitochondria] + 4 Ferricytochrome c [mitochondria]. Cytochrome oxidase (Complex IV) (EC 1.9.3.1), encoded by TGME49_202800 and TGME49_206310 and TGME49_209260 and TGME49_226590 and TGME49_228180 and TGME49_240550 and TGME49_254260 and TGME49_306390 and TGME49_310470.
- 2 H+ [mitochondria] + 2 Ferricytochrome c [mitochondria] + Ubiquinol [mitochondria] → 4 H+ [cytosol] + 2 Ferrocytochrome c [mitochondria] + Ubiquinone [mitochondria]. Cytochrome bc1 (Complex III) (EC 1.10.2.2), encoded by TGME49_288750 and TGME49_320140 and TGME49_320220 and TGME49_246540.
- Cytochrome c → Ferricytochrome c in the mitochondria. Cytochrome c conversion to oxidised form, no gene assigned. Closed in the default model.

Genes: TGME49_210790, TGME49_263730, TGME49_288500, TGME49_288830, NDH2-I, TGME49_215280, TGME49_215590, TGME49_288750, TGME49_320140, TGME49_320220, TGME49_246540, TGME49_202800, TGME49_206310, TGME49_209260, TGME49_226590, TGME49_228180, TGME49_240550, TGME49_254260, TGME49_306390, TGME49_310470, TGME49_204400, TGME49_226000, TGME49_231910, TGME49_249720, TGME49_251470, ATPB, TGME49_284540, TGME49_314820